One subsystem of KB18 (AGStecher/OMM12-Resource), a genome-scale metabolic model of Acutalibacter muris: 13 reactions and 4 genes.

reaction | equation | compartment | EC | gene rule | PMID
sucrose:phosphate alpha-D-glucosyltransferase | Phosphate + Sucrose → Glucose-1-phosphate + D-Fructose | cytosol | 2.4.1.7 | QQR31309_1 | -
ATP:D-fructose 6-phosphotransferase | ATP + D-Fructose → H+ + ADP + D-fructose-6-phosphate | cytosol | 2.7.1.4 | - | -
D-glucose-6-phosphate aldose-ketose-isomerase | D-glucose-6-phosphate ⇌ D-fructose-6-phosphate | cytosol | 5.3.1.9 | QQR29213_1 | -
beta-D-Glucose 6-phosphate ketol-isomerase | beta-D-Glucose 6-phosphate ⇌ D-fructose-6-phosphate | cytosol | 5.3.1.9 | QQR29213_1 | -
ATP:D-fructose 6-phosphotransferase | ATP + D-Fructose → H+ + ADP + 6-O-phosphonato-beta-D-fructofuranose | cytosol | 2.7.1.4 | - | -
alpha-D-Glucose 6-phosphate ketol-isomerase | 6-O-phosphonato-alpha-D-glucopyranose ⇌ 6-O-phosphonato-beta-D-fructofuranose | cytosol | 5.3.1.9 | QQR29213_1 | -
alpha-D-Glucose 1-phosphate 1,6-phosphomutase | Glucose-1-phosphate ⇌ D-glucose-6-phosphate | cytosol | 5.4.2.2, 2.7.5.1 | QQR28532_1 | -
alpha-D-Glucose 6-phosphate ketol-isomerase | D-glucose-6-phosphate ⇌ beta-D-Glucose 6-phosphate | cytosol | 5.3.1.9 | QQR29213_1 | -
alpha-D-glucose 1,6-phosphomutase | Glucose-1-phosphate ⇌ beta-D-Glucose 6-phosphate | cytosol | 5.4.2.2, 2.7.5.1 | QQR28532_1 | -
D-Ribose 1,5-phosphomutase | Ribose 1-phosphate ⇌ ribose-5-phosphate | cytosol | 5.4.2.7, 2.7.5.6 | QQR28532_1 or QQR30629_1 | -
alpha-D-Hexose 1-phosphate 1,6-phosphomutase | alpha-D-Hexose 1-phosphate ⇌ alpha-D-Hexose 6-phosphate | cytosol | 5.4.2.2, 2.7.5.1 | QQR28532_1 | -
D-Ribose 1,5-phosphomutase | Ribose 1-phosphate ⇌ alpha-D-Ribose 5-phosphate | cytosol | 5.4.2.7, 2.7.5.6 | QQR28532_1 or QQR30629_1 | -
ATP:D-fructose 6-phosphotransferase | ATP + FRUCTOSE → H+ + ADP + 6-O-phosphonato-beta-D-fructofuranose | cytosol | 2.7.1.4 | - | -

Subsystem: sucrose degradation IV (sucrose phosphorylase)